Eicosanoid metabolism in Homo sapiens
Subsystem of blankName (saracardoso/Metabolic_Models), a genome-scale metabolic model of Homo sapiens. It holds 30 reactions and 32 genes.

1. MAR08545, EC 1.13.11.-
   arachidonate + O2 -> 12(R)-HPETE  (cytosol)
   Genes: ALOX12B

2. MAR08546
   (13E)-11alpha-hydroxy-9,15-dioxoprost-13-enoate + H+ + NADPH <-> NADP+ + prostaglandin E1  (cytosol)
   Genes: DHRS4 or CBR1 or CBR3

3. MAR08547
   H2O + leukotriene C4 -> glycine + leukotriene F4  (cytosol) Closed in the default model.

4. MAR08549
   H2O + leukotriene F4 <-> glutamate + leukotriene E4  (cytosol)

5. MAR08550, EC 4.4.1.20
   GSH + leukotriene A4 -> leukotriene C4  (endoplasmic reticulum)
   Genes: LTC4S

6. MAR08548, EC 2.3.2.2
   H2O + leukotriene C4 <-> glutamate + LTD4  (endoplasmic reticulum)
   Genes: GGT5 or GGT1 or GGTLC2 or GGT7 or GGT2P or GGTLC1 or GGT6

7. MAR08552
   H2O + LTD4 -> glycine + leukotriene E4  (cytosol) Closed in the default model.

8. MAR08554, EC 1.14.14.1
   arachidonate + H+ + NADPH + O2 -> 12-hydroxy-arachidonate + H2O + NADP+  (endoplasmic reticulum)
   Genes: CYP2F1

9. MAR08555, EC 1.14.14.1
   arachidonate + H+ + NADPH + O2 -> 18-hydroxy-arachidonate + H2O + NADP+  (endoplasmic reticulum)
   Genes: CYP4F8

10. MAR08556, EC 1.14.14.1
   arachidonate + H+ + NADPH + O2 -> 10-HETE + H2O + NADP+  (endoplasmic reticulum)
   Genes: CYP4F12

11. MAR08557, EC 1.14.99.1
   arachidonate + H+ + NADPH + 2 O2 -> H2O + NADP+ + prostaglandin H2  (cytosol)
   Genes: PTGS2 or PTGS1 Closed in the default model.

12. MAR08558, EC 1.14.99.1
   arachidonate + H+ + NADPH + 2 O2 -> H2O + NADP+ + prostaglandin H2  (endoplasmic reticulum)
   Genes: PTGS2 or PTGS1 Closed in the default model.

13. MAR08560, EC 5.3.99.3
   prostaglandin E2 <-> prostaglandin H2  (endoplasmic reticulum)
   Genes: PTGES3 or PTGES2 or PTGES

14. MAR08559, EC 5.3.99.2
   prostaglandin D2 -> prostaglandin H2  (endoplasmic reticulum)
   Genes: PTGDS or HPGDS Closed in the default model.

15. MAR08561
   20-OH-LTB4 + O2 -> 20-COOH-LTB4 + H+ + H2O  (endoplasmic reticulum)

16. Cytochrome P450 Leukotriene B4 (MAR01575)
   20-OH-LTB4 + NADPH + 1.5 O2 -> 20-COOH-LTB4 + 2 H2O + NADP+  (endoplasmic reticulum)
   Evidence: PMID 11160764, 2172735, 3001504 Closed in the default model.

17. RE2078M (MAR03016)
   prostaglandin E2 -> H2O + prostaglandin A2  (mitochondria)
   Evidence: PMID 10200320, 234423 Closed in the default model.

18. Long-Chain-Fatty-Acid- Coenzyme A Ligase (MAR03801), EC 6.2.1.3
   6,7-dihydro-5-oxo-12-epi-LTB4 + ATP + CoA <-> 5-oxo-12(R)-hydroxy-eicosa-(8E,10E,14Z)-trienoyl-CoA + AMP + PPi  (mitochondria)
   Genes: ACSL4 or ACSL3 or ACSL1 or ACSL6 or ACSL5
   Evidence: PMID 9784915

19. Long-Chain-Fatty-Acid- Coenzyme A Ligase (MAR03803), EC 6.2.1.3
   6,7-dihydro-5-oxo-12-epi-LTB4 + ATP + CoA -> 5-oxo-12(R)-hydroxy-eicosa-(8E,10E,14Z)-trienoyl-CoA + AMP + PPi  (endoplasmic reticulum)
   Genes: ACSL4 or ACSL3 or SLC27A2 or ACSL1 or ACSL6 or ACSL5
   Evidence: PMID 9784915 Closed in the default model.

20. Long-Chain-Fatty-Acid- Coenzyme A Ligase (MAR03805), EC 6.2.1.3
   6,7-dihydro-5-oxo-12-epi-LTB4 + ATP + CoA <-> 5-oxo-12(R)-hydroxy-eicosa-(8E,10E,14Z)-trienoyl-CoA + AMP + PPi  (peroxisome)
   Genes: ACSL4 or ACSL3 or SLC27A2 or ACSL1 or ACSL6 or ACSL5
   Evidence: PMID 9784915

21. RE3421R (MAR03836)
   prostaglandin J2 -> delta-12-prostaglandin J2  (endoplasmic reticulum)
   Evidence: PMID 11786541, 8521498 Closed in the default model.

22. Leukotriene-B4 20-Monooxygenase (MAR03840), EC 1.14.13.30
   10,11-dihydro-12-epi-LTB4 + H+ + NADPH + O2 -> 20-OH-10,11-dihydro-LTB4 + H2O + NADP+  (cytosol)
   Evidence: PMID 8244977, 9862787 Closed in the default model.

23. Leukotriene-B4 20-Monooxygenase (MAR03842), EC 1.14.13.30
   H+ + NADPH + O2 + 10,11-dihydro-12-epi-LTB4 -> 20-OH-10,11-dihydro-LTB4 + H2O + NADP+  (endoplasmic reticulum)
   Genes: CYP4F22 or CYP4F2 or CYP4F3
   Evidence: PMID 8244977, 9862787 Closed in the default model.

24. Long-Chain-Fatty-Acid- Coenzyme A Ligase (MAR03846), EC 6.2.1.3
   10,11-dihydro-12-epi-LTB4 + ATP + CoA <-> 10,11-dihydro-LTB4-CoA + AMP + PPi  (mitochondria)
   Genes: ACSL4 or ACSL3 or ACSL1 or ACSL6 or ACSL5
   Evidence: PMID 9784915

25. Long-Chain-Fatty-Acid- Coenzyme A Ligase (MAR03872), EC 6.2.1.3
   ATP + CoA + 10,11-dihydro-12-epi-LTB4 -> 10,11-dihydro-LTB4-CoA + AMP + PPi  (endoplasmic reticulum)
   Genes: ACSL4 or ACSL3 or SLC27A2 or ACSL1 or ACSL6 or ACSL5
   Evidence: PMID 9784915 Closed in the default model.

26. Long-Chain-Fatty-Acid- Coenzyme A Ligase (MAR03874), EC 6.2.1.3
   10,11-dihydro-12-epi-LTB4 + ATP + CoA <-> 10,11-dihydro-LTB4-CoA + AMP + PPi  (peroxisome)
   Genes: ACSL4 or ACSL3 or SLC27A2 or ACSL1 or ACSL6 or ACSL5
   Evidence: PMID 9784915

27. RE3452C (MAR03880)
   3 arachidonate + 5 H+ + 5 O2- -> 3 12-peroxy-(5Z,8Z,10E,14Z)-eicosatetraenoate + 4 H2O  (cytosol)
   Evidence: PMID 2123555

28. RE3490C (MAR03898), EC 3.1.2.2
   15(S)-HPETE -> 15(S)-HEPE + H2O  (cytosol)
   Evidence: PMID 11034610 Closed in the default model.

29. Formation of 15-Keto-Prostaglandin F2A (MAR09934), EC 1.1.1.141, 1.1.1.196
   NAD+ + prostaglandin F2alpha <-> H+ + NADH + 15-Keto-Prostaglandin F2A  (cytosol)
   Genes: HPGD
   Evidence: PMID 21962087

30. Formation of Thromboxane B2 (MAR10406)
   H2O + thromboxane A2 <-> thromboxane B2  (cytosol)
   Evidence: PMID 21962087